One subsystem of 180_genome (pavan-kumar-s/community_modelling), a genome-scale metabolic model of an organism or community that the file does not name: 9 reactions and 5 genes.

reaction | equation | compartment | EC | gene rule | PMID
5-Methyltetrahydrofolate:L-homocysteine S-methyltransferase | Homocysteine + 5-Methyltetrahydrofolate => L-Methionine + Tetrahydrofolate | cytosol | 2.1.1.13 | NODE_1_2179668_2178055 | -
Formate:tetrahydrofolate ligase (ADP-forming) | ATP + Formate + Tetrahydrofolate => Phosphate + ADP + 10-Formyltetrahydrofolate | cytosol | 6.3.4.3 | NODE_1_1287513_1285846 | -
5,10-Methenyltetrahydrofolate 5-hydrolase(decyclizing) | H2O + 5-10-Methenyltetrahydrofolate <=> H+ + 10-Formyltetrahydrofolate | cytosol | 3.5.4.9 | NODE_1_930074_929238 | -
5,10-Methylenetetrahydrofolate:glycine hydroxymethyltransferase | H2O + Glycine + 5-10-Methylenetetrahydrofolate <=> L-Serine + Tetrahydrofolate | cytosol | 2.1.2.1 | NODE_1_445649_446860 | -
5,10-methylenetetrahydromethanopterin:glycine hydroxymethyltransferase | L-Serine + H4MPT => H2O + Glycine + 5,10-Methylenetetrahydromethanopterin | cytosol | 2.1.2.1 | NODE_1_445649_446860 | - Closed in the default model.
TMDSf | 5-10-Methylenetetrahydrofolate + dUMP + FMNH2 <=> H+ + FMN + Tetrahydrofolate + dTMP | cytosol | 2.1.1.45 | NODE_1_1923013_1922207 | -
5,10-methylenetetrahydrofolate:NADP+ oxidoreductase | NADP + 5-10-Methylenetetrahydrofolate <=> NADPH + 5-10-Methenyltetrahydrofolate | cytosol | 1.5.1.5 | NODE_1_930074_929238 | -
5,10-Methylenetetrahydrofolate:dUMP C-methyltransferase | 5-10-Methylenetetrahydrofolate + dUMP => dTMP + Dihydrofolate | cytosol | 2.1.1.45 | NODE_1_1923013_1922207 | -
5-methyltetrahydropteroyltri-L-glutamate:L-selenohomocysteine Se-methyltransferase | 5-Methyltetrahydropteroyltri-L-glutamate + Selenohomocysteine <=> Tetrahydropteroyltri-L-glutamate + Selenomethionine | cytosol | 2.1.1.13 | NODE_1_2179668_2178055 | -

Subsystem: folate transformations II